One carbon pool by folate in Saccharomyces cerevisiae S288C
Subsystem of iFF708 (Sophlechim/Modelagem-in-silico-de-plataformas-microbianas-em-escala-gen-mica), a genome-scale metabolic model of Saccharomyces cerevisiae S288C. It holds 9 reactions and 5 genes.

reaction | equation | compartment | EC | gene rule | PMID
MTD1: Methylenetetrahydrofolate dehydrogenase [NAD+] | 5,10-methylenetetrahydrofolate_C20H23N7O6 + NAD(+)_C21H27N7O14P2 => NADH_C21H29N7O14P2 + 5,10-methenyltetrahydrofolate_C20H21N7O6 | cytosol | 1.5.1.15 | MTD1 | -
ADE3_1: Methylenetetrahydrofolate dehydrogenase | NADP(+)_C21H28N7O17P3 + 5,10-methylenetetrahydrofolate_C20H23N7O6 <=> NADPH_C21H30N7O17P3 + 5,10-methenyltetrahydrofolate_C20H21N7O6 | cytosol | 1.5.1.5 | ADE3 | -
ADE3_3: Methenyltetrahydrofolate cyclohydrolase | 5,10-methenyltetrahydrofolate_C20H21N7O6 <=> 10-formyltetrahydrofolate_C20H23N7O7 | cytosol | 3.5.4.9 | ADE3 | -
ADE3_2: Formyltetrahydrofolate synthetase | formate_CH2O2 + ATP_C10H16N5O13P3 + tetrahydrofolate_C19H23N7O6 => phosphate_H3O4P + 10-formyltetrahydrofolate_C20H23N7O7 + ADP_C10H15N5O10P2 | cytosol | 6.3.4.3 | ADE3 | -
MIS1_2: Formyltetrahydrofolate synthetase | formate_CH2O2 + ATP_C10H16N5O13P3 + tetrahydrofolate_C19H23N7O6 => phosphate_H3O4P + ADP_C10H15N5O10P2 + 10-formyltetrahydrofolate_C20H23N7O7 | mitochondrion | 6.3.4.3 | MIS1 | -
MIS1_3: Methenyltetrahydrofolate cyclohydrolase | 5,10-methenyltetrahydrofolate_C20H21N7O6 <=> 10-formyltetrahydrofolate_C20H23N7O7 | mitochondrion | 3.5.4.9 | MIS1 | -
MIS1_1: Methylenetetrahydrofolate dehydrogenase | 5,10-methylenetetrahydrofolate_C20H23N7O6 + NADP(+)_C21H28N7O17P3 <=> NADPH_C21H30N7O17P3 + 5,10-methenyltetrahydrofolate_C20H21N7O6 | mitochondrion | 1.5.1.5 | MIS1 | -
MET13: Methylenetetrahydrofolate reductase 2 | 5,10-methylenetetrahydrofolate_C20H23N7O6 + NADPH_C21H30N7O17P3 => 5-methyltetrahydrofolate_C20H25N7O6 + NADP(+)_C21H28N7O17P3 | mitochondrion | 1.5.1.20 | MET13 | -
MET12: Methylenetetrahydrofolate reductase 1 | 5,10-methylenetetrahydrofolate_C20H23N7O6 + NADPH_C21H30N7O17P3 => 5-methyltetrahydrofolate_C20H25N7O6 + NADP(+)_C21H28N7O17P3 | mitochondrion | 1.5.1.20 | MET12 | -